Glutathione metabolism in an organism that the file does not name
Subsystem of ecModel (Yeast-Species-GEMs, ec_yHMPu5000034710_Kluyveromyces_dobzhanskii_GEM), a genome-scale metabolic model of an organism that the file does not name. It holds 49 reactions and 20 genes.

1. gamma-glutamylcysteine synthetase (r_0460), EC 6.3.2.2
   ATP + L-cysteine + L-glutamate -> ADP + H+ + L-gamma-glutamyl-L-cysteine + phosphate  (cytoplasm)
   Genes: A0A0A8LAU7_9SACH

2. glutathione synthetase (No1) (r_0485No1)
   ATP + L-gamma-glutamyl-L-cysteine + L-glycine + 2.1368e-05 prot_A0A0A8LBY1 -> ADP + glutathione + H+ + phosphate  (cytoplasm)
   Genes: A0A0A8LBY1_9SACH

3. glutathione peridoxase (r_0483), EC 1.11.1.15, 1.11.1.9
   2 glutathione + hydrogen peroxide -> glutathione disulfide + 2 H2O  (cytoplasm)
   Genes: A0A0A8L4V6_9SACH or A0A0A8L978_9SACH or A0A0A8L3M0_9SACH

4. glutathione peridoxase (reversible) (r_0483_REV), EC 1.11.1.15, 1.11.1.9
   glutathione disulfide + 2 H2O -> 2 glutathione + hydrogen peroxide  (cytoplasm)
   Genes: A0A0A8L4V6_9SACH or A0A0A8L978_9SACH or A0A0A8L3M0_9SACH

5. glutathione oxidoreductase (arm) (arm_r_0481)
   glutathione disulfide + H+ + NADPH -> pmet_r_0481  (cytoplasm)
   Genes: (A0A0A8L3M0_9SACH and A0A0A8L7Z4_9SACH) or (A0A0A8L2U0_9SACH and A0A0A8L7Z4_9SACH)

6. glutathione oxidoreductase (No1) (r_0481No1)
   pmet_r_0481 + 3.0864e-07 prot_A0A0A8L3M0 + 3.0864e-07 prot_A0A0A8L7Z4 -> 2 glutathione + NADP(+)  (cytoplasm)
   Genes: A0A0A8L3M0_9SACH and A0A0A8L7Z4_9SACH

7. glucose 6-phosphate dehydrogenase (No1) (r_0466No1)
   D-glucose 6-phosphate + NADP(+) + 4.8648e-07 prot_A0A0A8L4W9 -> 6-O-phosphono-D-glucono-1,5-lactone + H+ + NADPH  (cytoplasm)
   Genes: A0A0A8L4W9_9SACH

8. isocitrate dehydrogenase (NADP) (arm) (arm_r_0659)
   isocitrate + NADP(+) -> pmet_r_0659  (cytoplasm)
   Genes: A0A0A8L1Q0_9SACH or A0A0A8LCA9_9SACH

9. isocitrate dehydrogenase (NADP) (No1) (r_0659No1)
   pmet_r_0659 + 4.7646e-06 prot_A0A0A8L1Q0 -> 2-oxoglutarate + CO2 + NADPH  (cytoplasm)
   Genes: A0A0A8L1Q0_9SACH

10. isocitrate dehydrogenase (NADP) (No2) (r_0659No2)
   pmet_r_0659 + 4.7646e-06 prot_A0A0A8LCA9 -> 2-oxoglutarate + CO2 + NADPH  (cytoplasm)
   Genes: A0A0A8LCA9_9SACH

11. phosphogluconate dehydrogenase (No1) (r_0889No1)
   6-phospho-D-gluconate + NADP(+) + 3.8052e-06 prot_A0A0A8L0Z7 -> CO2 + D-ribulose 5-phosphate + NADPH  (cytoplasm)
   Genes: A0A0A8L0Z7_9SACH

12. glutathione oxidoreductase (No2) (r_0481No2)
   pmet_r_0481 + 3.0864e-07 prot_A0A0A8L7Z4 + 3.0864e-07 prot_A0A0A8L2U0 -> 2 glutathione + NADP(+)  (cytoplasm)
   Genes: A0A0A8L2U0_9SACH and A0A0A8L7Z4_9SACH

13. ornithine decarboxylase (r_0817), EC 4.1.1.17
   H+ + ornithine -> CO2 + putrescine  (cytoplasm)
   Genes: A0A0A8L1L6_9SACH

14. spermidine synthase (r_1001), EC 2.5.1.16
   putrescine + S-adenosylmethioninamine -> 5'-S-methyl-5'-thioadenosine + H+ + spermidine  (cytoplasm)
   Genes: A0A0A8L0P5_9SACH

15. spermine synthase (r_1002), EC 2.5.1.22
   S-adenosylmethioninamine + spermidine -> 5'-S-methyl-5'-thioadenosine + H+ + spermine  (cytoplasm)
   Genes: A0A0A8L734_9SACH

16. glutathione oxidoreductase (No1) (r_0482No1)
   glutathione disulfide [mitochondrion] + H+ [mitochondrion] + NADPH [mitochondrion] + 3.0864e-07 prot_A0A0A8L7Z4 [cytoplasm] + 3.0864e-07 prot_A0A0A8L2W9 [cytoplasm] -> 2 glutathione [mitochondrion] + NADP(+) [mitochondrion]
   Genes: A0A0A8L2W9_9SACH and A0A0A8L7Z4_9SACH

17. isocitrate dehydrogenase (arm) (arm_r_2131)
   isocitrate + NADP(+) -> pmet_r_2131  (mitochondrion)
   Genes: A0A0A8L1Q0_9SACH or A0A0A8LCA9_9SACH

18. isocitrate dehydrogenase (No1) (r_2131No1)
   4.7646e-06 prot_A0A0A8L1Q0 [cytoplasm] + pmet_r_2131 [mitochondrion] -> 2-oxoglutarate [mitochondrion] + CO2 [mitochondrion] + NADPH [mitochondrion]
   Genes: A0A0A8L1Q0_9SACH

19. isocitrate dehydrogenase (No2) (r_2131No2)
   4.7646e-06 prot_A0A0A8LCA9 [cytoplasm] + pmet_r_2131 [mitochondrion] -> 2-oxoglutarate [mitochondrion] + CO2 [mitochondrion] + NADPH [mitochondrion]
   Genes: A0A0A8LCA9_9SACH

20. isocitrate dehydrogenase (NADP+), peroxisomal (arm) (arm_r_0661)
   isocitrate + NADP(+) -> pmet_r_0661  (peroxisome)
   Genes: A0A0A8L1Q0_9SACH or A0A0A8LCA9_9SACH

21. isocitrate dehydrogenase (NADP+), peroxisomal (No1) (r_0661No1)
   4.7646e-06 prot_A0A0A8L1Q0 [cytoplasm] + pmet_r_0661 [peroxisome] -> 2-oxoglutarate [peroxisome] + CO2 [peroxisome] + NADPH [peroxisome]
   Genes: A0A0A8L1Q0_9SACH

22. isocitrate dehydrogenase (NADP+), peroxisomal (No2) (r_0661No2)
   4.7646e-06 prot_A0A0A8LCA9 [cytoplasm] + pmet_r_0661 [peroxisome] -> 2-oxoglutarate [peroxisome] + CO2 [peroxisome] + NADPH [peroxisome]
   Genes: A0A0A8LCA9_9SACH

23. ribonucleotide reductase (arm) (arm_r_0974)
   ADP + TRX1 -> pmet_r_0974  (cytoplasm)
   Genes: A0A0A8LAZ9_9SACH or A0A0A8LAZ4_9SACH or A0A0A8L4A3_9SACH

24. ribonucleotide reductase (No1) (r_0974No1)
   pmet_r_0974 + 0.00095785 prot_A0A0A8LAZ9 -> dADP + H2O + TRX1 disulphide  (cytoplasm)
   Genes: A0A0A8LAZ9_9SACH

25. ribonucleotide reductase (No2) (r_0974No2)
   pmet_r_0974 + 0.00095785 prot_A0A0A8LAZ4 -> dADP + H2O + TRX1 disulphide  (cytoplasm)
   Genes: A0A0A8LAZ4_9SACH

26. ribonucleotide reductase (No3) (r_0974No3)
   pmet_r_0974 + 0.00095785 prot_A0A0A8L4A3 -> dADP + H2O + TRX1 disulphide  (cytoplasm)
   Genes: A0A0A8L4A3_9SACH

27. ribonucleotide reductase (arm) (arm_r_0975)
   ADP + TRX1 -> pmet_r_0975  (nucleus)
   Genes: A0A0A8LAZ9_9SACH or A0A0A8LAZ4_9SACH or A0A0A8L4A3_9SACH

28. ribonucleotide reductase (No1) (r_0975No1)
   0.00095785 prot_A0A0A8LAZ9 [cytoplasm] + pmet_r_0975 [nucleus] -> dADP [nucleus] + H2O [nucleus] + TRX1 disulphide [nucleus]
   Genes: A0A0A8LAZ9_9SACH

29. ribonucleotide reductase (No2) (r_0975No2)
   0.00095785 prot_A0A0A8LAZ4 [cytoplasm] + pmet_r_0975 [nucleus] -> dADP [nucleus] + H2O [nucleus] + TRX1 disulphide [nucleus]
   Genes: A0A0A8LAZ4_9SACH

30. ribonucleotide reductase (No3) (r_0975No3)
   0.00095785 prot_A0A0A8L4A3 [cytoplasm] + pmet_r_0975 [nucleus] -> dADP [nucleus] + H2O [nucleus] + TRX1 disulphide [nucleus]
   Genes: A0A0A8L4A3_9SACH

31. ribonucleotide reductase (arm) (arm_r_0976)
   CDP + TRX1 -> pmet_r_0976  (cytoplasm)
   Genes: A0A0A8LAZ9_9SACH or A0A0A8LAZ4_9SACH or A0A0A8L4A3_9SACH

32. ribonucleotide reductase (No1) (r_0976No1)
   0.00095785 prot_A0A0A8LAZ9 + pmet_r_0976 -> dCDP + H2O + TRX1 disulphide  (cytoplasm)
   Genes: A0A0A8LAZ9_9SACH

33. ribonucleotide reductase (No2) (r_0976No2)
   0.00095785 prot_A0A0A8LAZ4 + pmet_r_0976 -> dCDP + H2O + TRX1 disulphide  (cytoplasm)
   Genes: A0A0A8LAZ4_9SACH

34. ribonucleotide reductase (No3) (r_0976No3)
   0.00095785 prot_A0A0A8L4A3 + pmet_r_0976 -> dCDP + H2O + TRX1 disulphide  (cytoplasm)
   Genes: A0A0A8L4A3_9SACH

35. ribonucleotide reductase (arm) (arm_r_0977)
   CDP + TRX1 -> pmet_r_0977  (nucleus)
   Genes: A0A0A8LAZ9_9SACH or A0A0A8LAZ4_9SACH or A0A0A8L4A3_9SACH

36. ribonucleotide reductase (No1) (r_0977No1)
   0.00095785 prot_A0A0A8LAZ9 [cytoplasm] + pmet_r_0977 [nucleus] -> dCDP [nucleus] + H2O [nucleus] + TRX1 disulphide [nucleus]
   Genes: A0A0A8LAZ9_9SACH

37. ribonucleotide reductase (No2) (r_0977No2)
   0.00095785 prot_A0A0A8LAZ4 [cytoplasm] + pmet_r_0977 [nucleus] -> dCDP [nucleus] + H2O [nucleus] + TRX1 disulphide [nucleus]
   Genes: A0A0A8LAZ4_9SACH

38. ribonucleotide reductase (No3) (r_0977No3)
   0.00095785 prot_A0A0A8L4A3 [cytoplasm] + pmet_r_0977 [nucleus] -> dCDP [nucleus] + H2O [nucleus] + TRX1 disulphide [nucleus]
   Genes: A0A0A8L4A3_9SACH

39. ribonucleotide reductase (arm) (arm_r_0978)
   GDP + TRX1 -> pmet_r_0978  (cytoplasm)
   Genes: A0A0A8LAZ9_9SACH or A0A0A8LAZ4_9SACH or A0A0A8L4A3_9SACH

40. ribonucleotide reductase (No1) (r_0978No1)
   0.00095785 prot_A0A0A8LAZ9 + pmet_r_0978 -> dGDP + H2O + TRX1 disulphide  (cytoplasm)
   Genes: A0A0A8LAZ9_9SACH

41. ribonucleotide reductase (No2) (r_0978No2)
   0.00095785 prot_A0A0A8LAZ4 + pmet_r_0978 -> dGDP + H2O + TRX1 disulphide  (cytoplasm)
   Genes: A0A0A8LAZ4_9SACH

42. ribonucleotide reductase (No3) (r_0978No3)
   0.00095785 prot_A0A0A8L4A3 + pmet_r_0978 -> dGDP + H2O + TRX1 disulphide  (cytoplasm)
   Genes: A0A0A8L4A3_9SACH

43. ribonucleotide reductase (arm) (arm_r_0979)
   GDP + TRX1 -> pmet_r_0979  (nucleus)
   Genes: A0A0A8LAZ9_9SACH or A0A0A8LAZ4_9SACH or A0A0A8L4A3_9SACH

44. ribonucleotide reductase (No1) (r_0979No1)
   0.00095785 prot_A0A0A8LAZ9 [cytoplasm] + pmet_r_0979 [nucleus] -> dGDP [nucleus] + H2O [nucleus] + TRX1 disulphide [nucleus]
   Genes: A0A0A8LAZ9_9SACH

45. ribonucleotide reductase (No2) (r_0979No2)
   0.00095785 prot_A0A0A8LAZ4 [cytoplasm] + pmet_r_0979 [nucleus] -> dGDP [nucleus] + H2O [nucleus] + TRX1 disulphide [nucleus]
   Genes: A0A0A8LAZ4_9SACH

46. ribonucleotide reductase (No3) (r_0979No3)
   0.00095785 prot_A0A0A8L4A3 [cytoplasm] + pmet_r_0979 [nucleus] -> dGDP [nucleus] + H2O [nucleus] + TRX1 disulphide [nucleus]
   Genes: A0A0A8L4A3_9SACH

47. thioredoxin reductase (NADPH) (arm) (arm_r_1039)
   H+ + NADPH + TRX1 disulphide -> pmet_r_1039  (mitochondrion)
   Genes: (A0A0A8L9R8_9SACH and A0A0A8LA09_9SACH) or (A0A0A8L9R8_9SACH and A0A0A8L7Z4_9SACH)

48. thioredoxin reductase (NADPH) (No1) (r_1039No1)
   8.3417e-06 prot_A0A0A8LA09 [cytoplasm] + pmet_r_1039 [mitochondrion] + 8.3417e-06 prot_A0A0A8L9R8 [cytoplasm] -> NADP(+) [mitochondrion] + TRX1 [mitochondrion]
   Genes: A0A0A8L9R8_9SACH and A0A0A8LA09_9SACH

49. thioredoxin reductase (NADPH) (No2) (r_1039No2)
   3.0864e-07 prot_A0A0A8L7Z4 [cytoplasm] + pmet_r_1039 [mitochondrion] + 3.0864e-07 prot_A0A0A8L9R8 [cytoplasm] -> NADP(+) [mitochondrion] + TRX1 [mitochondrion]
   Genes: A0A0A8L9R8_9SACH and A0A0A8L7Z4_9SACH